2702.148 (emmamglass/bacterialvaginosis_interactions): Carbon fixation in photosynthetic organisms
Organism: Gardnerella vaginalis
3 reactions and 3 genes.
The model file names no subsystems; reactions are grouped by the subsystem or pathway that their identifiers have in BiGG, VMH, KEGG or MetaCyc, so a group may be only a fragment of its pathway.
Identifiers like gva:HMPREF0424_0902 are KEGG genes, often of other species, which seem to stand in for this genome's matching genes.

reaction | equation | compartment | EC | gene rule | PMID
rxn31366_c: Transketolase, Putative | D-fructose-6-phosphate + Glyceraldehyde3-phosphate <=> D-Erythrose4-phosphate + D-Xylulose5-phosphate | cytosol | 2.2.1.1 | gva:HMPREF0424_0902 | -
rxn31868_c: Sedoheptulose 1,7-Bisphosphate D-Glyceraldehyde-3-Phosphate-Lyase | Glycerone-phosphate + D-Erythrose4-phosphate <=> Sedoheptulose 1,7-bisphosphate | cytosol | 4.1.2.-, 4.1.2.13 | gva:HMPREF0424_0114 | -
rxn15060_c: D-fructose-6-phosphate D-erythrose-4-phosphate-lyase (adding phosphate, acetyl-phosphate-forming) | 6-O-phosphonato-beta-D-fructofuranose + Phosphate => H2O + Acetylphosphate + D-Erythrose4-phosphate | cytosol | 4.1.2.22 | gvg:HMPREF0421_20576 | -